One subsystem of AGORA2 Clostridium bolteae 90A9, a genome-scale metabolic model of Clostridium bolteae 90A9, version 2.01: 4 reactions and 3 genes.

reaction | equation | compartment | EC | gene rule | PMID
Adenine Phosphoribosyltransferase | Adenine + 5-Phospho-alpha-D-ribose 1-diphosphate → AMP + Diphosphate | cytosol | 2.4.2.7, 2.4.2.8 | HMPREF1085_RS19590 or HMPREF1085_RS19590 | -
Guanine Phosphoribosyltransferase | Guanine + 5-Phospho-alpha-D-ribose 1-diphosphate → GMP + Diphosphate | cytosol | 2.4.2.22, 2.4.2.7, 2.4.2.8 | hpt | -
Hypoxanthine Phosphoribosyltransferase (Hypoxanthine) | Hypoxanthine + 5-Phospho-alpha-D-ribose 1-diphosphate → IMP + Diphosphate | cytosol | 2.4.2.8 | hpt | -
uracil phosphoribosyltransferase | 5-Phospho-alpha-D-ribose 1-diphosphate + uracil → Diphosphate + UMP | cytosol | 2.4.2.9 | unknown gene and (upp or upp) | -

Genes: HMPREF1085_RS19590, hpt, upp

Subsystem: Nucleotide salvage pathway